A KEGG organism pathway
Organism: Brucella canis ATCC 23365 (Prokaryotes > Bacteria > Alphaproteobacteria > Brucella) (part 4 of 7)
Derived from the reference map by orthology, which does not show that the pathway is active here.

[Reaction sequence 57 (genes listed for only part of it)]
3. [Dihydrolipoyllysine-residue (2-methylpropanoyl)transferase] S-(3-methylbutanoyl)dihydrolipoyllysine <=> 3-Methylbutanoyl-CoA + Enzyme N6-(dihydrolipoyl)lysine. 3-Methylbutanoyl-CoA + Enzyme N6-(dihydrolipoyl)lysine <=> CoA + [Dihydrolipoyllysine-residue (2-methylpropanoyl)transferase] S-(3-methylbutanoyl)dihydrolipoyllysine (R04097, EC 2.3.1.168). Catalysed by 2-oxoisovalerate dehydrogenase E2 component (dihydrolipoyl transacylase): bkdB (BCAN_B0524).
4. Enzyme N6-(dihydrolipoyl)lysine <=> Enzyme N6-(lipoyl)lysine. Reaction R07618 (lpdA), as in step 6 of reaction sequence 2.
5. From the product of step 3: 3-Methylbutanoyl-CoA <=> 3-Methylcrotonyl-CoA. 3-Methylbutanoyl-CoA + FAD <=> 3-Methylcrotonyl-CoA + FADH2 (R04095, EC 1.3.8.4, 1.3.8.7). Catalysed by acyl-CoA dehydrogenase: BCAN_B0813; isovaleryl-CoA dehydrogenase: BCAN_A0020.
6. 3-Methylcrotonyl-CoA <=> 3-Methylglutaconyl-CoA. ATP + 3-Methylcrotonyl-CoA + HCO3- <=> ADP + Orthophosphate + 3-Methylglutaconyl-CoA (R04138, EC 6.4.1.4). Catalysed by 3-methylcrotonyl-CoA carboxylase alpha subunit: BCAN_A0018; 3-methylcrotonyl-CoA carboxylase beta subunit: BCAN_A0019.
7. 3-Methylglutaconyl-CoA <=> (S)-3-Hydroxy-3-methylglutaryl-CoA. (S)-3-Hydroxy-3-methylglutaryl-CoA <=> 3-Methylglutaconyl-CoA + H2O (R02085, EC 4.2.1.18). Catalysed by methylglutaconyl-CoA hydratase: BCAN_A0016.
8. (S)-3-Hydroxy-3-methylglutaryl-CoA <=> Acetoacetate. Reaction R01360. No gene is listed for this step.

[Reaction sequence 58 (genes listed for only part of it)]
1. L-Aspartate <=> 4-Phospho-L-aspartate. Reaction R00480 (BCAN_A1915), as in step 1 of reaction sequence 8.
2. 4-Phospho-L-aspartate <=> L-Aspartate 4-semialdehyde. Reaction R02291 (asd), as in step 2 of reaction sequence 8.
3. L-Aspartate 4-semialdehyde <=> L-Homoserine. Reaction R01773 (BCAN_A1295), as in step 3 of reaction sequence 17. Alternatively: Reaction R01775 (BCAN_A1295), as in step 3 of reaction sequence 17.
4. L-Homoserine <=> O-Succinyl-L-homoserine. Succinyl-CoA + L-Homoserine <=> CoA + O-Succinyl-L-homoserine (R01777, EC 2.3.1.46). Catalysed by homoserine O-succinyltransferase/O-acetyltransferase: metA (BCAN_B0488).
5. O-Succinyl-L-homoserine <=> L-Cystathionine. Reaction R03260. No gene is listed for this step.
6. From the product of step 3: L-Homoserine <=> O-Phospho-L-homoserine. Reaction R01771 (thrB), as in step 4 of reaction sequence 17.
7. O-Phospho-L-homoserine <=> L-Cystathionine. Reaction R13363. No gene is listed for this step.
8. L-Cystathionine <=> L-Homocysteine. L-Cystathionine + H2O <=> L-Homocysteine + Ammonia + Pyruvate (R01286, EC 4.4.1.13). Catalysed by cysteine-S-conjugate beta-lyase: metC (BCAN_A0754).
9. L-Homocysteine <=> L-Methionine. 5-Methyltetrahydrofolate + L-Homocysteine <=> Tetrahydrofolate + L-Methionine (R00946, EC 2.1.1.13). Catalysed by 5-methyltetrahydrofolate--homocysteine methyltransferase: metH (BCAN_A0193).

[Reaction sequence 59 (genes listed for only part of it)]
1. Malonyl-[acyl-carrier protein] <=> Malonyl-[acp] methyl ester. Reaction R09543. No gene is listed for this step.
2. Malonyl-[acp] methyl ester <=> 3-Ketoglutaryl-[acp] methyl ester. Malonyl-[acp] methyl ester + Malonyl-[acyl-carrier protein] <=> 3-Ketoglutaryl-[acp] methyl ester + CO2 + Acyl-carrier protein (R10115, EC 2.3.1.179, 2.3.1.41). Catalysed by 3-oxoacyl-[acyl-carrier-protein] synthase I: BCAN_A2214; 3-oxoacyl-[acyl-carrier-protein] synthase II: BCAN_A0466, tcmK, BCAN_A0867.
3. 3-Ketoglutaryl-[acp] methyl ester <=> 3-Hydroxyglutaryl-[acp] methyl ester. 3-Ketoglutaryl-[acp] methyl ester + NADPH + H+ <=> 3-Hydroxyglutaryl-[acp] methyl ester + NADP+ (R10116, EC 1.1.1.100). Catalysed by 3-oxoacyl-[acyl-carrier protein] reductase: fabG, BCAN_B0789, polS.
4. 3-Hydroxyglutaryl-[acp] methyl ester <=> Enoylglutaryl-[acp] methyl ester. 3-Hydroxyglutaryl-[acp] methyl ester <=> Enoylglutaryl-[acp] methyl ester + H2O (R10117, EC 4.2.1.59). Catalysed by 3-hydroxyacyl-[acyl-carrier-protein] dehydratase: fabZ.
5. Enoylglutaryl-[acp] methyl ester <=> Glutaryl-[acp] methyl ester. Enoylglutaryl-[acp] methyl ester + NADPH + H+ <=> Glutaryl-[acp] methyl ester + NADP+ (R10118, EC 1.3.1.10). Catalysed by enoyl-[acyl-carrier protein] reductase I: fabI.
6. Glutaryl-[acp] methyl ester <=> 3-Ketopimeloyl-[acp] methyl ester. Glutaryl-[acp] methyl ester + Malonyl-[acyl-carrier protein] <=> 3-Ketopimeloyl-[acp] methyl ester + CO2 + Acyl-carrier protein (R10119, EC 2.3.1.179, 2.3.1.41). Catalysed by 3-oxoacyl-[acyl-carrier-protein] synthase I: BCAN_A2214; 3-oxoacyl-[acyl-carrier-protein] synthase II: BCAN_A0466, tcmK, BCAN_A0867.
7. 3-Ketopimeloyl-[acp] methyl ester <=> 3-Hydroxypimeloyl-[acp] methyl ester. 3-Ketopimeloyl-[acp] methyl ester + NADPH + H+ <=> 3-Hydroxypimeloyl-[acp] methyl ester + NADP+ (R10120, EC 1.1.1.100). Catalysed by 3-oxoacyl-[acyl-carrier protein] reductase: fabG, BCAN_B0789, polS.
8. 3-Hydroxypimeloyl-[acp] methyl ester <=> Enoylpimeloyl-[acp] methyl ester. 3-Hydroxypimeloyl-[acp] methyl ester <=> Enoylpimeloyl-[acp] methyl ester + H2O (R10121, EC 4.2.1.59). Catalysed by 3-hydroxyacyl-[acyl-carrier-protein] dehydratase: fabZ.
9. Enoylpimeloyl-[acp] methyl ester <=> Pimeloyl-[acyl-carrier protein] methyl ester. Enoylpimeloyl-[acp] methyl ester + NADPH + H+ <=> Pimeloyl-[acyl-carrier protein] methyl ester + NADP+ (R10122, EC 1.3.1.10). Catalysed by enoyl-[acyl-carrier protein] reductase I: fabI.
10. Pimeloyl-[acyl-carrier protein] methyl ester <=> Pimeloyl-[acyl-carrier protein]. Reaction R09725. No gene is listed for this step.

[Reaction sequence 60 (genes listed for only part of it)]
1. D-Glyceraldehyde 3-phosphate + Pyruvate <=> 1-Deoxy-D-xylulose 5-phosphate. Pyruvate + D-Glyceraldehyde 3-phosphate <=> 1-Deoxy-D-xylulose 5-phosphate + CO2 (R05636, EC 2.2.1.7). Catalysed by 1-deoxy-D-xylulose-5-phosphate synthase: dxs (BCAN_A0440).
2. 1-Deoxy-D-xylulose 5-phosphate <=> 2-C-Methyl-D-erythritol 4-phosphate. Reaction R05688. No gene is listed for this step.
3. 2-C-Methyl-D-erythritol 4-phosphate <=> 4-(Cytidine 5'-diphospho)-2-C-methyl-D-erythritol. 2-C-Methyl-D-erythritol 4-phosphate + CTP <=> 4-(Cytidine 5'-diphospho)-2-C-methyl-D-erythritol + Diphosphate (R05633, EC 2.7.7.60). Catalysed by 2-C-methyl-D-erythritol 4-phosphate cytidylyltransferase / 2-C-methyl-D-erythritol 2,4-cyclodiphosphate synthase: ispF (BCAN_A1139).
4. 4-(Cytidine 5'-diphospho)-2-C-methyl-D-erythritol <=> 2-Phospho-4-(cytidine 5'-diphospho)-2-C-methyl-D-erythritol. 4-(Cytidine 5'-diphospho)-2-C-methyl-D-erythritol + ATP <=> 2-Phospho-4-(cytidine 5'-diphospho)-2-C-methyl-D-erythritol + ADP (R05634, EC 2.7.1.148). Catalysed by 4-diphosphocytidyl-2-C-methyl-D-erythritol kinase: ispE (BCAN_A0398).
5. 2-Phospho-4-(cytidine 5'-diphospho)-2-C-methyl-D-erythritol <=> 2-C-Methyl-D-erythritol 2,4-cyclodiphosphate. 2-Phospho-4-(cytidine 5'-diphospho)-2-C-methyl-D-erythritol <=> 2-C-Methyl-D-erythritol 2,4-cyclodiphosphate + CMP (R05637, EC 4.6.1.12). Catalysed by 2-C-methyl-D-erythritol 4-phosphate cytidylyltransferase / 2-C-methyl-D-erythritol 2,4-cyclodiphosphate synthase: ispF.
6. 2-C-Methyl-D-erythritol 2,4-cyclodiphosphate <=> 1-Hydroxy-2-methyl-2-butenyl 4-diphosphate. 2-C-Methyl-D-erythritol 2,4-cyclodiphosphate + 2 Reduced ferredoxin <=> 1-Hydroxy-2-methyl-2-butenyl 4-diphosphate + H2O + 2 Oxidized ferredoxin (R08689, EC 1.17.7.1). Catalysed by (E)-4-hydroxy-3-methylbut-2-enyl-diphosphate synthase: ispG (BCAN_A1816). Alternatively: 1-Hydroxy-2-methyl-2-butenyl 4-diphosphate + H2O + Oxidized flavodoxin <=> 2-C-Methyl-D-erythritol 2,4-cyclodiphosphate + Reduced flavodoxin (R10859, EC 1.17.7.3). Catalysed by (E)-4-hydroxy-3-methylbut-2-enyl-diphosphate synthase: ispG.
7. 1-Hydroxy-2-methyl-2-butenyl 4-diphosphate <=> Isopentenyl diphosphate. 1-Hydroxy-2-methyl-2-butenyl 4-diphosphate + 2 Reduced ferredoxin + 2 H+ <=> Isopentenyl diphosphate + 2 Oxidized ferredoxin + H2O (R05884, EC 1.17.7.4). Catalysed by 4-hydroxy-3-methylbut-2-en-1-yl diphosphate reductase: ispH (BCAN_A0482).
8. Isopentenyl diphosphate <=> Dimethylallyl diphosphate. Reaction R01123. No gene is listed for this step.

[Reaction sequence 61 (genes listed for only part of it)]
1. Chorismate <=> 4-Hydroxybenzoate. Reaction R01302. No gene is listed for this step.
2. 4-Hydroxybenzoate + all-trans-Polyprenyl diphosphate <=> 4-Hydroxy-3-polyprenylbenzoate. all-trans-Polyprenyl diphosphate + 4-Hydroxybenzoate <=> 4-Hydroxy-3-polyprenylbenzoate + Diphosphate (R05000, EC 2.5.1.39). Catalysed by 4-hydroxybenzoate polyprenyltransferase: ubiA (BCAN_A0420).
3. 4-Hydroxy-3-polyprenylbenzoate <=> 2-Polyprenylphenol. 2-Polyprenylphenol + CO2 <=> 4-Hydroxy-3-polyprenylbenzoate (R04985, EC 4.1.1.98). Catalysed by 4-hydroxy-3-polyprenylbenzoate decarboxylase: ubiD (BCAN_B0294); flavin prenyltransferase: BCAN_B0295.
4. 2-Polyprenylphenol <=> 2-Polyprenyl-6-hydroxyphenol. 2-Polyprenylphenol + Prephenate + Acceptor <=> 2-Polyprenyl-6-hydroxyphenol + Phenylpyruvate + CO2 + Reduced acceptor (R13439, EC 1.97.1.15). Catalysed by 2-(all-trans-polyprenyl)phenol 6-hydroxylase (prephenate) UbiU: BCAN_B0292; 2-(all-trans-polyprenyl)phenol 6-hydroxylase (prephenate) UbiV: BCAN_B0291.
5. 2-Polyprenyl-6-hydroxyphenol <=> 2-Polyprenyl-6-methoxyphenol. 2-Polyprenyl-6-hydroxyphenol + S-Adenosyl-L-methionine <=> 2-Polyprenyl-6-methoxyphenol + S-Adenosyl-L-homocysteine (R08769, EC 2.1.1.222). Catalysed by 2-polyprenyl-6-hydroxyphenyl methylase / 3-demethylubiquinone-9 3-methyltransferase: ubiG (BCAN_A1916).
6. 2-Polyprenyl-6-methoxyphenol <=> 2-Methoxy-6-all-trans-polyprenyl-1,4-benzoquinol. 2-Polyprenyl-6-methoxyphenol + Prephenate + Acceptor <=> 2-Methoxy-6-all-trans-polyprenyl-1,4-benzoquinol + Phenylpyruvate + CO2 + Reduced acceptor (R13440, EC 1.97.1.15). Catalysed by 2-(all-trans-polyprenyl)phenol 6-hydroxylase (prephenate) UbiU: BCAN_B0292; 2-(all-trans-polyprenyl)phenol 6-hydroxylase (prephenate) UbiV: BCAN_B0291.
7. 2-Methoxy-6-all-trans-polyprenyl-1,4-benzoquinol <=> 5-Methoxy-2-methyl-3-(all-trans-polyprenyl)benzene-1,4-diol. S-Adenosyl-L-methionine + 2-Methoxy-6-all-trans-polyprenyl-1,4-benzoquinol <=> S-Adenosyl-L-homocysteine + 5-Methoxy-2-methyl-3-(all-trans-polyprenyl)benzene-1,4-diol (R09737, EC 2.1.1.201). Catalysed by demethylmenaquinone methyltransferase / 2-methoxy-6-polyprenyl-1,4-benzoquinol methylase: BCAN_B1088.
8. 5-Methoxy-2-methyl-3-(all-trans-polyprenyl)benzene-1,4-diol <=> 3-Demethylubiquinol. 5-Methoxy-2-methyl-3-(all-trans-polyprenyl)benzene-1,4-diol + Prephenate + Acceptor <=> 3-Demethylubiquinol + Phenylpyruvate + CO2 + Reduced acceptor (R13441, EC 1.97.1.15). Catalysed by 2-(all-trans-polyprenyl)phenol 6-hydroxylase (prephenate) UbiU: BCAN_B0292; 2-(all-trans-polyprenyl)phenol 6-hydroxylase (prephenate) UbiV: BCAN_B0291.
9. 3-Demethylubiquinol <=> Ubiquinol. S-Adenosyl-L-methionine + 3-Demethylubiquinol <=> S-Adenosyl-L-homocysteine + Ubiquinol (R12657, EC 2.1.1.64). Catalysed by 2-polyprenyl-6-hydroxyphenyl methylase / 3-demethylubiquinone-9 3-methyltransferase: ubiG.

[Reaction sequence 62]
1. L-Glutamine <=> Carbamoyl phosphate. 2 ATP + L-Glutamine + HCO3- + H2O <=> 2 ADP + Orthophosphate + L-Glutamate + Carbamoyl phosphate (R00575, EC 6.3.5.5). Catalysed by carbamoyl-phosphate synthase large subunit: carB (BCAN_A1526); carbamoyl-phosphate synthase small subunit: carA (BCAN_A1521).
2. Carbamoyl phosphate <=> N-Carbamoyl-L-aspartate. Carbamoyl phosphate + L-Aspartate <=> Orthophosphate + N-Carbamoyl-L-aspartate (R01397, EC 2.1.3.2). Catalysed by aspartate carbamoyltransferase catalytic subunit: pyrB (BCAN_B0600).
3. N-Carbamoyl-L-aspartate <=> (S)-Dihydroorotate. (S)-Dihydroorotate + H2O <=> N-Carbamoyl-L-aspartate (R01993, EC 3.5.2.3). Catalysed by dihydroorotase: pyrC (BCAN_A0681), pyrC (BCAN_B0601).
4. (S)-Dihydroorotate <=> Orotate. (S)-Dihydroorotate + Quinone <=> Orotate + Hydroquinone (R01868, EC 1.3.5.2). Catalysed by dihydroorotate dehydrogenase: pyrD (BCAN_A0319).
5. Orotate + 5-Phospho-alpha-D-ribose 1-diphosphate <=> Orotidine 5'-phosphate. Orotidine 5'-phosphate + Diphosphate <=> Orotate + 5-Phospho-alpha-D-ribose 1-diphosphate (R01870, EC 2.4.2.10). Catalysed by orotate phosphoribosyltransferase: pyrE (BCAN_A0666).
6. Orotidine 5'-phosphate <=> UMP. Orotidine 5'-phosphate <=> UMP + CO2 (R00965, EC 4.1.1.23). Catalysed by orotidine-5'-phosphate decarboxylase: pyrF (BCAN_A2173).

[Reaction sequence 63 (genes listed for only part of it)]
1. D-Erythrose 4-phosphate <=> 4-Phospho-D-erythronate. Reaction R01825. No gene is listed for this step.
2. 4-Phospho-D-erythronate <=> 2-Oxo-3-hydroxy-4-phosphobutanoate. Reaction R04210. No gene is listed for this step.
3. 2-Oxo-3-hydroxy-4-phosphobutanoate <=> O-Phospho-4-hydroxy-L-threonine. O-Phospho-4-hydroxy-L-threonine + 2-Oxoglutarate <=> 2-Oxo-3-hydroxy-4-phosphobutanoate + L-Glutamate (R05085, EC 2.6.1.52). Catalysed by phosphoserine aminotransferase: BCAN_A1725.
4. O-Phospho-4-hydroxy-L-threonine <=> 2-Amino-3-oxo-4-phosphonooxybutyrate. O-Phospho-4-hydroxy-L-threonine + NAD+ <=> 2-Amino-3-oxo-4-phosphonooxybutyrate + NADH + H+ (R05681, EC 1.1.1.262). Catalysed by 4-hydroxythreonine-4-phosphate dehydrogenase: pdxA (BCAN_A0695).
5. 2-Amino-3-oxo-4-phosphonooxybutyrate <=> 3-Amino-2-oxopropyl phosphate. 2-Amino-3-oxo-4-phosphonooxybutyrate <=> 3-Amino-2-oxopropyl phosphate + CO2 (R07406, EC 1.1.1.262). Catalysed by 4-hydroxythreonine-4-phosphate dehydrogenase: pdxA.
6. 3-Amino-2-oxopropyl phosphate <=> Pyridoxine phosphate. 3-Amino-2-oxopropyl phosphate + 1-Deoxy-D-xylulose 5-phosphate <=> Pyridoxine phosphate + Orthophosphate + 2 H2O (R05838, EC 2.6.99.2). Catalysed by pyridoxine 5-phosphate synthase: pdxJ (BCAN_A1416).
7. Pyridoxine phosphate <=> Pyridoxal phosphate. Pyridoxine phosphate + Oxygen <=> Hydrogen peroxide + Pyridoxal phosphate (R00278, EC 1.4.3.5). Catalysed by pyridoxamine 5'-phosphate oxidase: pdxH (BCAN_A0421).

[Reaction sequence 64 (genes listed for only part of it)]
1. Betaine <=> N,N-Dimethylglycine. Betaine + NADH + H+ + Oxygen <=> N,N-Dimethylglycine + NAD+ + Formaldehyde + H2O (R13016, EC 1.14.13.251). Catalysed by glycine betaine monooxygenase A: BCAN_A1496; glycine betaine monooxygenase B: BCAN_A1497.
2. N,N-Dimethylglycine <=> Sarcosine. Reaction R01564 or R01565 or R13028. No gene is listed for this step.
3. Sarcosine <=> Glycine. Sarcosine + H2O + Oxygen <=> Glycine + Formaldehyde + Hydrogen peroxide (R00610, EC 1.5.3.1). Catalysed by sarcosine oxidase, subunit alpha: BCAN_A0234; sarcosine oxidase, subunit beta: BCAN_A0232; sarcosine oxidase, subunit delta: BCAN_A0233; sarcosine oxidase, subunit gamma: BCAN_A0235. Alternatively: Sarcosine + Tetrahydrofolate + Oxygen <=> Glycine + 5,10-Methylenetetrahydrofolate + Hydrogen peroxide (R12967, EC 1.5.3.24). Catalysed by sarcosine oxidase, subunit alpha: BCAN_A0234; sarcosine oxidase, subunit beta: BCAN_A0232; sarcosine oxidase, subunit delta: BCAN_A0233; sarcosine oxidase, subunit gamma: BCAN_A0235.
4. Glycine <=> L-Serine. 5,10-Methylenetetrahydrofolate + Glycine + H2O <=> Tetrahydrofolate + L-Serine (R00945, EC 2.1.2.1). Catalysed by glycine hydroxymethyltransferase: glyA (BCAN_A0778).
5. L-Serine <=> Pyruvate. L-Serine <=> Pyruvate + Ammonia (R00220, EC 4.3.1.17, 4.3.1.19). Catalysed by L-serine dehydratase: sdaA (BCAN_A1195); threonine dehydratase: ilvA (BCAN_A1066).

[Reaction sequence 65 (genes listed for only part of it)]
1. Oxaloacetate + Propanoyl-CoA <=> 2-Methylcitrate. Reaction R00931. No gene is listed for this step.
2. 2-Methylcitrate <=> 2-Methyl-trans-aconitate. Reaction R11263. No gene is listed for this step.
3. 2-Methyl-trans-aconitate <=> (Z)-But-2-ene-1,2,3-tricarboxylate. Reaction R11264. No gene is listed for this step.
4. (Z)-But-2-ene-1,2,3-tricarboxylate <=> (2S,3R)-3-Hydroxybutane-1,2,3-tricarboxylate. (2S,3R)-3-Hydroxybutane-1,2,3-tricarboxylate <=> (Z)-But-2-ene-1,2,3-tricarboxylate + H2O (R04425, EC 4.2.1.99). Catalysed by aconitate hydratase A / 2-methylisocitrate dehydratase: acnA.
5. (2S,3R)-3-Hydroxybutane-1,2,3-tricarboxylate <=> Succinate. (2S,3R)-3-Hydroxybutane-1,2,3-tricarboxylate <=> Pyruvate + Succinate (R00409, EC 4.1.3.30). Catalysed by isocitrate/methylisocitrate lyase: aceA.
6. Succinate <=> Fumarate. Reaction R02164 (sdhA, BCAN_A1944, sdhC, sdhD), as in step 8 of reaction sequence 2.
7. Fumarate <=> (S)-Malate. Reaction R01082 (BCAN_A0973, fumC), as in step 9 of reaction sequence 2.
8. (S)-Malate <=> Oxaloacetate. Reaction R00342 (mdh), as in step 10 of reaction sequence 2.

[Reaction sequence 66 (genes listed for only part of it)]
1. L-Histidine <=> Urocanate. L-Histidine <=> Urocanate + Ammonia (R01168, EC 4.3.1.3). Catalysed by histidine ammonia-lyase: hutH (BCAN_B0950).
2. Urocanate <=> 4-Imidazolone-5-propanoate. 4-Imidazolone-5-propanoate <=> Urocanate + H2O (R02914, EC 4.2.1.49). Catalysed by urocanate hydratase: hutU (BCAN_B0952).
3. 4-Imidazolone-5-propanoate <=> N-Formimino-L-glutamate. Reaction R02288. No gene is listed for this step.
4. N-Formimino-L-glutamate <=> N-Formyl-L-glutamate. N-Formimino-L-glutamate + H2O <=> N-Formyl-L-glutamate + Ammonia (R02286, EC 3.5.3.13). Catalysed by formimidoylglutamate deiminase: hutF (BCAN_B0947).
5. N-Formyl-L-glutamate <=> L-Glutamate. N-Formyl-L-glutamate + H2O <=> Formate + L-Glutamate (R00525, EC 3.5.1.68). Catalysed by N-formylglutamate deformylase: hutG (BCAN_B0951).

[Reaction sequence 67 (genes listed for only part of it)]
1. D-Galactonate <=> 2-Dehydro-3-deoxy-D-galactonate. Reaction R03033. No gene is listed for this step.
2. 2-Dehydro-3-deoxy-D-galactonate <=> 2-Dehydro-3-deoxy-6-phospho-D-galactonate. ATP + 2-Dehydro-3-deoxy-D-galactonate <=> ADP + 2-Dehydro-3-deoxy-6-phospho-D-galactonate (R03387, EC 2.7.1.58). Catalysed by 2-dehydro-3-deoxygalactonokinase: BCAN_B0959.
3. 2-Dehydro-3-deoxy-6-phospho-D-galactonate <=> D-Glyceraldehyde 3-phosphate. 2-Dehydro-3-deoxy-6-phospho-D-galactonate <=> Pyruvate + D-Glyceraldehyde 3-phosphate (R01064, EC 4.1.2.21). Catalysed by 2-dehydro-3-deoxyphosphogalactonate aldolase: BCAN_B0958.
4. D-Glyceraldehyde 3-phosphate <=> 3-Phospho-D-glyceroyl phosphate. Reaction R01061 (gap), as in step 5 of reaction sequence 10.
5. 3-Phospho-D-glyceroyl phosphate <=> 3-Phospho-D-glycerate. Reaction R01512 (pgk), as in step 4 of reaction sequence 10.

[Reaction sequence 68]
1. Chorismate <=> Prephenate (R01715, EC 5.4.99.5). Catalysed by chorismate mutase: BCAN_A1863.
2. Prephenate <=> Phenylpyruvate. Prephenate <=> Phenylpyruvate + H2O + CO2 (R01373, EC 4.2.1.51). Catalysed by prephenate dehydratase: pheA (BCAN_A0039).
3. Phenylpyruvate <=> L-Phenylalanine. L-Phenylalanine + 2-Oxoglutarate <=> Phenylpyruvate + L-Glutamate (R00694, EC 2.6.1.1, 2.6.1.9). Catalysed by aspartate aminotransferase: aspC (BCAN_A1532); histidinol-phosphate aminotransferase: hisC.

[Reaction sequence 69 (genes listed for only part of it)]
1. L-Glutamate <=> 4-Aminobutanoate. Reaction R00261. No gene is listed for this step.
2. 4-Aminobutanoate <=> Succinate semialdehyde. 4-Aminobutanoate + Pyruvate <=> Succinate semialdehyde + L-Alanine (R10178, EC 2.6.1.96). Catalysed by 4-aminobutyrate---pyruvate transaminase: BCAN_A0196.
3. Succinate semialdehyde <=> Succinate. Succinate semialdehyde + NAD+ + H2O <=> Succinate + NADH + H+ (R00713, EC 1.2.1.16). Catalysed by succinate-semialdehyde dehydrogenase / glutarate-semialdehyde dehydrogenase: BCAN_A1683, BCAN_B0402, BCAN_B1099. Alternatively: Succinate semialdehyde + NADP+ + H2O <=> Succinate + NADPH + H+ (R00714, EC 1.2.1.16, 1.2.1.79). Catalysed by succinate-semialdehyde dehydrogenase / glutarate-semialdehyde dehydrogenase: BCAN_A1683, BCAN_B0402, BCAN_B1099.

[Reaction sequence 70 (genes listed for only part of it)]
1. Putrescine <=> gamma-L-Glutamylputrescine. Reaction R07414. No gene is listed for this step.
2. gamma-L-Glutamylputrescine <=> gamma-Glutamyl-gamma-aminobutyraldehyde. gamma-L-Glutamylputrescine + H2O + Oxygen <=> gamma-Glutamyl-gamma-aminobutyraldehyde + Ammonia + Hydrogen peroxide (R07415, EC 1.4.3.-). Catalysed by gamma-glutamylputrescine oxidase: BCAN_B0779.
3. gamma-Glutamyl-gamma-aminobutyraldehyde <=> 4-(L-gamma-Glutamylamino)butanoate. gamma-Glutamyl-gamma-aminobutyraldehyde + NAD+ + H2O <=> 4-(L-gamma-Glutamylamino)butanoate + NADH + H+ (R07417, EC 1.2.1.99). Catalysed by 4-(gamma-glutamylamino)butanal dehydrogenase: aldA (BCAN_B1202). Alternatively: gamma-Glutamyl-gamma-aminobutyraldehyde + NADP+ + H2O <=> 4-(L-gamma-Glutamylamino)butanoate + NADPH + H+ (R07418, EC 1.2.1.99). Catalysed by 4-(gamma-glutamylamino)butanal dehydrogenase: aldA.
4. 4-(L-gamma-Glutamylamino)butanoate <=> 4-Aminobutanoate. Reaction R07419. No gene is listed for this step.

[Reaction sequence 71 (genes listed for only part of it)]
1. D-Ribulose 5-phosphate <=> D-Arabinose 5-phosphate. D-Arabinose 5-phosphate <=> D-Ribulose 5-phosphate (R01530, EC 5.3.1.13). Catalysed by arabinose-5-phosphate isomerase: BCAN_B0076.
2. D-Arabinose 5-phosphate <=> 3-Deoxy-D-manno-octulosonate 8-phosphate. 3-Deoxy-D-manno-octulosonate 8-phosphate + Orthophosphate <=> Phosphoenolpyruvate + D-Arabinose 5-phosphate + H2O (R03254, EC 2.5.1.55). Catalysed by 2-dehydro-3-deoxyphosphooctonate aldolase (KDO 8-P synthase): kdsA (BCAN_A1152).
3. 3-Deoxy-D-manno-octulosonate 8-phosphate <=> 3-Deoxy-D-manno-octulosonate. Reaction R03350. No gene is listed for this step.
4. 3-Deoxy-D-manno-octulosonate <=> CMP-3-deoxy-D-manno-octulosonate. CTP + 3-Deoxy-D-manno-octulosonate <=> Diphosphate + CMP-3-deoxy-D-manno-octulosonate (R03351, EC 2.7.7.38). Catalysed by 3-deoxy-manno-octulosonate cytidylyltransferase (CMP-KDO synthetase): kdsB (BCAN_A0040).

[Reaction sequence 72 (genes listed for only part of it)]
1. Tetrahydrofolate <=> 5,10-Methylenetetrahydrofolate. Reaction R00945 (glyA), as in step 4 of reaction sequence 64.
2. 5,10-Methylenetetrahydrofolate <=> 5,10-Methenyltetrahydrofolate. 5,10-Methylenetetrahydrofolate + NADP+ <=> 5,10-Methenyltetrahydrofolate + NADPH (R01220, EC 1.5.1.5). Catalysed by methylenetetrahydrofolate dehydrogenase (NADP+) / methenyltetrahydrofolate cyclohydrolase: folD (BCAN_B0794).
3. 5,10-Methenyltetrahydrofolate <=> 10-Formyltetrahydrofolate. 5,10-Methenyltetrahydrofolate + H2O <=> 10-Formyltetrahydrofolate + H+ (R01655, EC 3.5.4.9). Catalysed by methylenetetrahydrofolate dehydrogenase (NADP+) / methenyltetrahydrofolate cyclohydrolase: folD.
4. 10-Formyltetrahydrofolate <=> Tetrahydrofolate. Reaction R00943. No gene is listed for this step.

[Reaction sequence 73 (genes listed for only part of it)]
1. L-Valine <=> 3-Methyl-2-oxobutanoic acid. Reaction R01214 (ilvE), as in step 5 of reaction sequence 5.
2. 3-Methyl-2-oxobutanoic acid <=> 2-Dehydropantoate. 5,10-Methylenetetrahydrofolate + 3-Methyl-2-oxobutanoic acid + H2O <=> Tetrahydrofolate + 2-Dehydropantoate (R01226, EC 2.1.2.11). Catalysed by 3-methyl-2-oxobutanoate hydroxymethyltransferase: panB (BCAN_A0339).
3. 2-Dehydropantoate <=> (R)-Pantoate. Reaction R02472. No gene is listed for this step.
4. New starting compound: L-Aspartate <=> beta-Alanine. Reaction R00489. No gene is listed for this step.
5. (R)-Pantoate + beta-Alanine <=> Pantothenate. ATP + (R)-Pantoate + beta-Alanine <=> AMP + Diphosphate + Pantothenate (R02473, EC 6.3.2.1). Catalysed by pantoate--beta-alanine ligase: panC (BCAN_A0338).

[Reaction sequence 74]
1. Propanoyl-CoA <=> (S)-Methylmalonyl-CoA. ATP + Propanoyl-CoA + HCO3- <=> ADP + Orthophosphate + (S)-Methylmalonyl-CoA (R01859, EC 6.4.1.3). Catalysed by propionyl-CoA carboxylase alpha subunit: BCAN_A1211.
2. (S)-Methylmalonyl-CoA <=> (R)-Methylmalonyl-CoA. (R)-Methylmalonyl-CoA <=> (S)-Methylmalonyl-CoA (R02765, EC 5.1.99.1). Catalysed by methylmalonyl-CoA/ethylmalonyl-CoA epimerase: BCAN_A0833.
3. (R)-Methylmalonyl-CoA <=> Succinyl-CoA (R00833, EC 5.4.99.2). Catalysed by methylmalonyl-CoA mutase: BCAN_A1212.

[Reaction sequence 75 (genes listed for only part of it)]
1. Pyruvate <=> (R)-2-Methylmalate. Reaction R07399. No gene is listed for this step.
2. (R)-2-Methylmalate <=> 2-Methylmaleate. (R)-2-Methylmalate <=> 2-Methylmaleate + H2O (R03896, EC 4.2.1.35). Catalysed by 3-isopropylmalate/(R)-2-methylmalate dehydratase large subunit: leuC; 3-isopropylmalate/(R)-2-methylmalate dehydratase small subunit: leuD.
3. 2-Methylmaleate <=> D-erythro-3-Methylmalate. 2-Methylmaleate + H2O <=> D-erythro-3-Methylmalate (R03898, EC 4.2.1.35). Catalysed by 3-isopropylmalate/(R)-2-methylmalate dehydratase large subunit: leuC; 3-isopropylmalate/(R)-2-methylmalate dehydratase small subunit: leuD.
4. D-erythro-3-Methylmalate <=> 2-Oxobutanoate. 2-Oxobutanoate + CO2 + NADH + H+ <=> D-erythro-3-Methylmalate + NAD+ (R00994, EC 1.1.1.85). Catalysed by 3-isopropylmalate dehydrogenase: leuB.

[Reaction sequence 76 (genes listed for only part of it)]
1. Hydroxyproline <=> cis-4-Hydroxy-D-proline (R03296, EC 5.1.1.8). Catalysed by 4-hydroxyproline epimerase: BCAN_A1830.
2. cis-4-Hydroxy-D-proline <=> 1-Pyrroline-4-hydroxy-2-carboxylate. Reaction R11428. No gene is listed for this step.
3. 1-Pyrroline-4-hydroxy-2-carboxylate <=> 2,5-Dioxopentanoate. 1-Pyrroline-4-hydroxy-2-carboxylate + H2O <=> 2,5-Dioxopentanoate + Ammonia (R02280, EC 3.5.4.22). Catalysed by 1-pyrroline-4-hydroxy-2-carboxylate deaminase: dapA (BCAN_B0241).
4. 2,5-Dioxopentanoate <=> 2-Oxoglutarate. 2,5-Dioxopentanoate + NADP+ + H2O <=> 2-Oxoglutarate + NADPH + H+ (R00264, EC 1.2.1.3). Catalysed by aldehyde dehydrogenase (NAD+): BCAN_B0673, aldA (BCAN_B1034).

[Reaction sequence 77 (genes listed for only part of it)]
1. 5-(2-Hydroxyethyl)-4-methylthiazole <=> 4-Methyl-5-(2-phosphooxyethyl)thiazole. Reaction R04448. No gene is listed for this step.
2. New starting compound: 4-Amino-5-hydroxymethyl-2-methylpyrimidine <=> 4-Amino-2-methyl-5-(phosphooxymethyl)pyrimidine. ATP + 4-Amino-5-hydroxymethyl-2-methylpyrimidine <=> ADP + 4-Amino-2-methyl-5-(phosphooxymethyl)pyrimidine (R03471, EC 2.7.1.49). Catalysed by hydroxymethylpyrimidine/phosphomethylpyrimidine kinase: thiD (BCAN_A0220).
3. 4-Amino-2-methyl-5-(phosphooxymethyl)pyrimidine <=> 4-Amino-5-hydroxymethyl-2-methylpyrimidine diphosphate. ATP + 4-Amino-2-methyl-5-(phosphooxymethyl)pyrimidine <=> ADP + 4-Amino-5-hydroxymethyl-2-methylpyrimidine diphosphate (R04509, EC 2.7.4.7). Catalysed by hydroxymethylpyrimidine/phosphomethylpyrimidine kinase: thiD.
4. 4-Amino-5-hydroxymethyl-2-methylpyrimidine diphosphate + 4-Methyl-5-(2-phosphooxyethyl)thiazole <=> Thiamin monophosphate. 4-Amino-5-hydroxymethyl-2-methylpyrimidine diphosphate + 4-Methyl-5-(2-phosphooxyethyl)thiazole <=> Diphosphate + Thiamin monophosphate (R03223, EC 2.5.1.3). Catalysed by thiamine-phosphate pyrophosphorylase: thiE (BCAN_A0216), thiE (BCAN_A1746).

[Reaction sequence 78 (genes listed for only part of it)]
1. 1,6-Anhydro-N-acetyl-beta-muramate <=> N-Acetylmuramic acid 6-phosphate. ATP + 1,6-Anhydro-N-acetyl-beta-muramate + H2O <=> ADP + N-Acetylmuramic acid 6-phosphate (R12755, EC 2.7.1.170). Catalysed by anhydro-N-acetylmuramic acid kinase: anmK (BCAN_A0938).
2. N-Acetylmuramic acid 6-phosphate <=> N-Acetylmuramate. Reaction R11785. No gene is listed for this step.
3. N-Acetylmuramate <=> N-Acetylmuramic acid alpha-1-phosphate. N-Acetylmuramate + ATP <=> N-Acetylmuramic acid alpha-1-phosphate + ADP (R11024, EC 2.7.1.221). Catalysed by N-acetylmuramate 1-kinase: BCAN_A2145.
4. N-Acetylmuramic acid alpha-1-phosphate <=> UDP-N-acetylmuramate. N-Acetylmuramic acid alpha-1-phosphate + UTP <=> UDP-N-acetylmuramate + Diphosphate (R11025, EC 2.7.7.99). Catalysed by N-acetyl-alpha-D-muramate 1-phosphate uridylyltransferase: BCAN_A2146.

[Reaction sequence 79 (genes listed for only part of it)]
1. Dimethylallyl diphosphate + Isopentenyl diphosphate <=> Geranyl diphosphate. Dimethylallyl diphosphate + Isopentenyl diphosphate <=> Diphosphate + Geranyl diphosphate (R01658, EC 2.5.1.1). Catalysed by farnesyl diphosphate synthase: BCAN_A1815.
2. Geranyl diphosphate + Isopentenyl diphosphate <=> trans,trans-Farnesyl diphosphate. Geranyl diphosphate + Isopentenyl diphosphate <=> Diphosphate + trans,trans-Farnesyl diphosphate (R02003, EC 2.5.1.10). Catalysed by farnesyl diphosphate synthase: BCAN_A1815.
3. trans,trans-Farnesyl diphosphate + Isopentenyl diphosphate <=> Geranylgeranyl diphosphate. Reaction R02061. No gene is listed for this step.

[Reaction sequence 80 (genes listed for only part of it)]
1. L-Methionine <=> S-Adenosyl-L-methionine. Orthophosphate + Diphosphate + S-Adenosyl-L-methionine <=> ATP + L-Methionine + H2O (R00177, EC 2.5.1.6). Catalysed by S-adenosylmethionine synthetase: metK (BCAN_A2202).
2. S-Adenosyl-L-methionine <=> S-Adenosyl-L-homocysteine. Reaction R04858. No gene is listed for this step.
3. S-Adenosyl-L-homocysteine <=> L-Homocysteine. S-Adenosyl-L-homocysteine + H2O <=> Adenosine + L-Homocysteine (R00192, EC 3.13.2.1). Catalysed by adenosylhomocysteinase: ahcY (BCAN_A2143).
4. L-Serine + L-Homocysteine <=> L-Cystathionine. Reaction R01290. No gene is listed for this step.

[Reaction sequence 81 (genes listed for only part of it)]
1. D-Galactose <=> alpha-D-Galactose (R10619, EC 5.1.3.3). Catalysed by aldose 1-epimerase: BCAN_A0870.
2. alpha-D-Galactose <=> alpha-D-Galactose 1-phosphate. Reaction R01092. No gene is listed for this step.
3. alpha-D-Galactose 1-phosphate + UDP-glucose <=> UDP-alpha-D-galactose + D-Glucose 1-phosphate. Reaction R00955. No gene is listed for this step.
4. UDP-alpha-D-galactose <=> UDP-glucose. UDP-glucose <=> UDP-alpha-D-galactose (R00291, EC 5.1.3.2). Catalysed by UDP-glucose 4-epimerase: galE (BCAN_A1081).

[Further reactions]
- 3-Hydroxypropionyl-CoA <=> Propenoyl-CoA. 3-Hydroxypropionyl-CoA <=> Propenoyl-CoA + H2O (R03045, EC 4.2.1.17). Catalysed by enoyl-CoA hydratase: BCAN_A2226, BCAN_B0223, BCAN_B1110; 3-hydroxyacyl-CoA dehydrogenase / enoyl-CoA hydratase / 3-hydroxybutyryl-CoA epimerase: fadJ.
- 3-Methylfumaryl-CoA <=> (3S)-Citramalyl-CoA. 3-Methylfumaryl-CoA + H2O <=> (3S)-Citramalyl-CoA (R09282, EC 4.2.1.153). Catalysed by 3-methylfumaryl-CoA hydratase: BCAN_B0167.
- Catechol <=> 2-Hydroxymuconate semialdehyde. Catechol + Oxygen <=> 2-Hydroxymuconate semialdehyde (R00816, EC 1.13.11.2). Catalysed by catechol 2,3-dioxygenase: BCAN_A0861.
- 4-Methylcatechol <=> 2-Hydroxy-5-methyl-cis,cis-muconic semialdehyde. 4-Methylcatechol + Oxygen <=> 2-Hydroxy-5-methyl-cis,cis-muconic semialdehyde (R05295, EC 1.13.11.2). Catalysed by catechol 2,3-dioxygenase: BCAN_A0861.
- Pyruvate <=> Oxaloacetate. ATP + Pyruvate + HCO3- <=> ADP + Orthophosphate + Oxaloacetate (R00344, EC 6.4.1.1). Catalysed by pyruvate carboxylase: BCAN_A1819.
- (2S)-Ethylmalonyl-CoA <=> (2R)-Ethylmalonyl-CoA (R09979, EC 5.1.99.1). Catalysed by methylmalonyl-CoA/ethylmalonyl-CoA epimerase: BCAN_A0833.
- 2-Oxoglutarate <=> L-Glutamate. L-Glutamate + NADP+ + H2O <=> 2-Oxoglutarate + Ammonia + NADPH + H+ (R00248, EC 1.4.1.13, 1.4.1.4). Catalysed by glutamate dehydrogenase (NADP+): gdhA (BCAN_A0230); glutamate synthase (NADPH) large chain: BCAN_B0057; glutamate synthase (NADPH) small chain: gltD (BCAN_B0058).
- 5'-Methylthioadenosine <=> 5-Methylthio-D-ribose. 5'-Methylthioadenosine + H2O <=> Adenine + 5-Methylthio-D-ribose (R01401, EC 3.2.2.9). Catalysed by adenosylhomocysteine nucleosidase: BCAN_B0363.
- 5'-Methylthioadenosine <=> S-Methyl-5-thio-D-ribose 1-phosphate. 5'-Methylthioadenosine + Orthophosphate <=> Adenine + S-Methyl-5-thio-D-ribose 1-phosphate (R01402, EC 2.4.2.28). Catalysed by purine-nucleoside/S-methyl-5'-thioadenosine phosphorylase / adenosine deaminase: BCAN_A1567.
- Geranylgeranyl diphosphate <=> Prephytoene diphosphate. 2 Geranylgeranyl diphosphate <=> Diphosphate + Prephytoene diphosphate (R02065, EC 2.5.1.32). Catalysed by 15-cis-phytoene synthase: crtB (BCAN_A0907).
- Prephytoene diphosphate <=> 15-cis-Phytoene. Prephytoene diphosphate <=> Diphosphate + 15-cis-Phytoene (R04218, EC 2.5.1.32). Catalysed by 15-cis-phytoene synthase: crtB.
- trans-Anhydromevalonate 5-phosphate <=> Isopentenyl phosphate. trans-Anhydromevalonate 5-phosphate <=> Isopentenyl phosphate + CO2 (R12895, EC 4.1.1.126). Catalysed by flavin prenyltransferase: BCAN_B0295.
- Phosphoenolpyruvate <=> Pyruvate. ATP + Pyruvate <=> ADP + Phosphoenolpyruvate (R00200, EC 2.7.1.40). Catalysed by pyruvate kinase: pyk (BCAN_A1786).

The pathway described above: Metabolic pathways - Brucella canis ATCC 23365
KEGG pathway bcs01100
